# Cobalamin transport and metabolism - Rhodospirillum rubrum F11
KEGG pathway rrf04980
Organism: Rhodospirillum rubrum F11 (Prokaryotes > Bacteria > Alphaproteobacteria > Rhodospirillum)
Derived from the reference map by orthology, which does not show that the pathway is active here.
Class: Organismal Systems > Digestive system

Interactions and regulation (reference wiring, genes placed by orthology):
- F11_15760 [MMAB] activates Cob(II)alamin by binding.
- Cobamide coenzyme activates F11_12735 [MUT]/F11_12740 [MUT].
- Cobamide coenzyme binds F11_12730 [MMAA]/F11_15090 [MMAA].
- F11_12730 [MMAA]/F11_15090 [MMAA] binds F11_12735 [MUT]/F11_12740 [MUT].

Genes:
- F11_15760: ATP:cob(I)alamin adenosyltransferase [K00798; EC 2.5.1.17]
- F11_12730: membrane ATPase/protein kinase [K07588; EC 3.6.5.-]
- F11_15090: ArgK protein [K07588; EC 3.6.5.-]
- F11_12735: methylmalonyl-CoA mutase [K01847; EC 5.4.99.2]
- F11_12740: methylmalonyl-CoA mutase [K01847; EC 5.4.99.2]
- F11_07900: methionine synthase (B12-dependent) [K00548; EC 2.1.1.13]
